# Biosynthesis of secondary metabolites - Serratia sp. AS12 (part 2 of 3)
KEGG pathway srs01110
Organism: Serratia sp. AS12 (Prokaryotes > Bacteria > Enterobacteria > Serratia)
Derived from the reference map by orthology, which does not show that the pathway is active here.

[Pantothenate biosynthesis, valine/L-aspartate => pantothenate (module M00119, complete in this genome)]
4. New starting compound: L-Aspartate <=> beta-Alanine. L-Aspartate <=> beta-Alanine + CO2 (R00489, EC 4.1.1.11). Catalysed by aspartate 1-decarboxylase: SerAS12_4201; tyrosine decarboxylase / aspartate 1-decarboxylase: SerAS12_4290.
5. (R)-Pantoate + beta-Alanine <=> Pantothenate. ATP + (R)-Pantoate + beta-Alanine <=> AMP + Diphosphate + Pantothenate (R02473, EC 6.3.2.1). Catalysed by pantoate--beta-alanine ligase: SerAS12_4200.

[Leucine biosynthesis, 2-oxoisovalerate => 2-oxoisocaproate (module M00432, complete in this genome)]
1. 3-Methyl-2-oxobutanoic acid + Acetyl-CoA <=> alpha-Isopropylmalate. alpha-Isopropylmalate + CoA <=> Acetyl-CoA + 3-Methyl-2-oxobutanoic acid + H2O (R01213, EC 2.3.3.13). Catalysed by 2-isopropylmalate synthase: SerAS12_0679, SerAS12_1820.
2. alpha-Isopropylmalate <=> (2R,3S)-3-Isopropylmalate. alpha-Isopropylmalate <=> 2-Isopropylmaleate + H2O (R03968, EC 4.2.1.33). Catalysed by 3-isopropylmalate/(R)-2-methylmalate dehydratase large subunit: SerAS12_0677; 3-isopropylmalate/(R)-2-methylmalate dehydratase small subunit: SerAS12_0676. Then: (2R,3S)-3-Isopropylmalate <=> 2-Isopropylmaleate + H2O (R04001, EC 4.2.1.33). Catalysed by 3-isopropylmalate/(R)-2-methylmalate dehydratase large subunit: SerAS12_0677; 3-isopropylmalate/(R)-2-methylmalate dehydratase small subunit: SerAS12_0676.
3. (2R,3S)-3-Isopropylmalate => 4-Methyl-2-oxopentanoate. (2R,3S)-3-Isopropylmalate + NAD+ <=> (2S)-2-Isopropyl-3-oxosuccinate + NADH + H+ (R04426, EC 1.1.1.85). Catalysed by 3-isopropylmalate dehydrogenase: SerAS12_0678. Then: 4-Methyl-2-oxopentanoate + CO2 <=> (2S)-2-Isopropyl-3-oxosuccinate (R01652). Non-enzymatic.

[Pyrrolnitrin biosynthesis, tryptophan => pyrrolnitrin (module M00790, complete in this genome)]
1. L-Tryptophan <=> 7-Chloro-L-tryptophan. L-Tryptophan + FADH2 + Cl- + Oxygen + H+ <=> 7-Chloro-L-tryptophan + FAD + 2 H2O (R09570, EC 1.14.19.9). Catalysed by tryptophan 7-halogenase: SerAS12_4269.
2. 7-Chloro-L-tryptophan <=> Monodechloroaminopyrrolnitrin. 7-Chloro-L-tryptophan + Oxygen <=> Monodechloroaminopyrrolnitrin + CO2 + 2 H2O (R11105). Catalysed by monodechloroaminopyrrolnitrin synthase: SerAS12_4268.
3. Monodechloroaminopyrrolnitrin <=> Aminopyrrolnitrin. Monodechloroaminopyrrolnitrin + FADH2 + Cl- + Oxygen + H+ <=> Aminopyrrolnitrin + FAD + 2 H2O (R11106, EC 1.14.19.-). Catalysed by tetracycline 7-halogenase / FADH2 O2-dependent halogenase: SerAS12_4267.
4. Aminopyrrolnitrin <=> Pyrrolnitrin. Aminopyrrolnitrin + 2 NADPH + 2 Oxygen + 2 H+ <=> Pyrrolnitrin + 2 NADP+ + 2 H2O (R11107, EC 1.14.13.-). Catalysed by aminopyrrolnitrin oxygenase: SerAS12_4266.

[dTDP-L-Rha biosynthesis, Glc-1P => dTDP-L-Rha (module M00793, complete in this genome)]
1. D-Glucose 1-phosphate <=> dTDP-glucose. dTTP + D-Glucose 1-phosphate <=> Diphosphate + dTDP-glucose (R02328, EC 2.7.7.24). Catalysed by glucose-1-phosphate thymidylyltransferase: SerAS12_0128.
2. dTDP-glucose <=> dTDP-4-oxo-6-deoxy-D-glucose. dTDP-glucose <=> dTDP-4-oxo-6-deoxy-D-glucose + H2O (R06513, EC 4.2.1.46). Catalysed by dTDP-glucose 4,6-dehydratase: SerAS12_0127.
3. dTDP-4-oxo-6-deoxy-D-glucose <=> dTDP-4-dehydro-beta-L-rhamnose (R06514, EC 5.1.3.13). Catalysed by dTDP-4-dehydrorhamnose 3,5-epimerase: SerAS12_1572.
4. dTDP-4-dehydro-beta-L-rhamnose <=> dTDP-L-rhamnose. dTDP-L-rhamnose + NADP+ <=> dTDP-4-dehydro-beta-L-rhamnose + NADPH + H+ (R02777, EC 1.1.1.133). Catalysed by dTDP-4-dehydrorhamnose reductase: SerAS12_1573.

[Aerobactin biosynthesis, lysine => aerobactin (module M00918, complete in this genome)]
1. L-Lysine <=> N6-Hydroxy-L-lysine. L-Lysine + Oxygen + NADPH + H+ <=> N6-Hydroxy-L-lysine + NADP+ + H2O (R00448, EC 1.14.13.59). Catalysed by lysine N6-hydroxylase: SerAS12_0844, SerAS12_2496.
2. N6-Hydroxy-L-lysine <=> N6-Acetyl-N6-hydroxy-L-lysine. Acetyl-CoA + N6-Hydroxy-L-lysine <=> CoA + N6-Acetyl-N6-hydroxy-L-lysine (R03168, EC 2.3.1.102). Catalysed by acetyl CoA:N6-hydroxylysine acetyl transferase: SerAS12_0846.
3. N6-Acetyl-N6-hydroxy-L-lysine + Citrate <=> N2-Citryl-N6-acetyl-N6-hydroxy-L-lysine. Citrate + N6-Acetyl-N6-hydroxy-L-lysine + ATP <=> N2-Citryl-N6-acetyl-N6-hydroxy-L-lysine + AMP + Diphosphate (R10090, EC 6.3.2.38). Catalysed by N2-citryl-N6-acetyl-N6-hydroxylysine synthase: SerAS12_0847.
4. N2-Citryl-N6-acetyl-N6-hydroxy-L-lysine <=> Aerobactin. N2-Citryl-N6-acetyl-N6-hydroxy-L-lysine + N6-Acetyl-N6-hydroxy-L-lysine + ATP <=> Aerobactin + AMP + Diphosphate (R10091, EC 6.3.2.39). Catalysed by aerobactin synthase: SerAS12_0845.

[Phenylalanine biosynthesis, chorismate => phenylpyruvate => phenylalanine (module M00024, complete in this genome)]
1. Chorismate <=> Prephenate (R01715, EC 5.4.99.5). Catalysed by chorismate mutase: SerAS12_2013; chorismate mutase / prephenate dehydratase: SerAS12_0805; chorismate mutase / prephenate dehydrogenase: SerAS12_0804.
2. Prephenate <=> Phenylpyruvate. Prephenate <=> Phenylpyruvate + H2O + CO2 (R01373, EC 4.2.1.51, 4.2.1.91). Catalysed by cyclohexadienyl dehydratase: SerAS12_4553; chorismate mutase / prephenate dehydratase: SerAS12_0805.
3. Phenylpyruvate <=> L-Phenylalanine. L-Phenylalanine + 2-Oxoglutarate <=> Phenylpyruvate + L-Glutamate (R00694, EC 2.6.1.1, 2.6.1.57, 2.6.1.9). Catalysed by aspartate aminotransferase: SerAS12_1700; histidinol-phosphate aminotransferase: SerAS12_1585, SerAS12_2023; aromatic-amino-acid transaminase: SerAS12_3162, SerAS12_4549.

[Cysteine biosynthesis, serine => cysteine (module M00021, complete in this genome)]
1. L-Serine <=> O-Acetyl-L-serine. L-Serine + Acetyl-CoA <=> O-Acetyl-L-serine + CoA (R00586, EC 2.3.1.30). Catalysed by serine O-acetyltransferase: SerAS12_2478, SerAS12_4912.
2. O-Acetyl-L-serine + Hydrogen sulfide <=> L-Cysteine. O-Acetyl-L-serine + Hydrogen sulfide <=> L-Cysteine + Acetate (R00897, EC 2.5.1.47). Catalysed by cysteine synthase: SerAS12_1018, SerAS12_3639.

[C10-C20 isoprenoid biosynthesis, bacteria (module M00364, complete in this genome)]
1. Dimethylallyl diphosphate + Isopentenyl diphosphate <=> Geranyl diphosphate. Dimethylallyl diphosphate + Isopentenyl diphosphate <=> Diphosphate + Geranyl diphosphate (R01658, EC 2.5.1.1). Catalysed by farnesyl diphosphate synthase: SerAS12_0992.
2. Geranyl diphosphate + Isopentenyl diphosphate <=> trans,trans-Farnesyl diphosphate. Geranyl diphosphate + Isopentenyl diphosphate <=> Diphosphate + trans,trans-Farnesyl diphosphate (R02003, EC 2.5.1.10). Catalysed by farnesyl diphosphate synthase: SerAS12_0992.
3. trans,trans-Farnesyl diphosphate + Isopentenyl diphosphate <=> Geranylgeranyl diphosphate. Reaction R02061. No gene is listed for this step.

[Lysine biosynthesis, DAP aminotransferase pathway, aspartate => lysine (module M00527, partly present)]
1. L-Aspartate <=> 4-Phospho-L-aspartate. Reaction R00480 (SerAS12_4582, SerAS12_0623, SerAS12_4882), as in step 1 of module M00018.
2. 4-Phospho-L-aspartate <=> L-Aspartate 4-semialdehyde. Reaction R02291 (SerAS12_4741), as in step 2 of module M00018.
3. L-Aspartate 4-semialdehyde <=> (2S,4S)-4-Hydroxy-2,3,4,5-tetrahydrodipicolinate. L-Aspartate 4-semialdehyde + Pyruvate <=> (2S,4S)-4-Hydroxy-2,3,4,5-tetrahydrodipicolinate + H2O (R10147, EC 4.3.3.7). Catalysed by 4-hydroxy-tetrahydrodipicolinate synthase: SerAS12_2163, SerAS12_3703, SerAS12_4731.
4. (2S,4S)-4-Hydroxy-2,3,4,5-tetrahydrodipicolinate <=> 2,3,4,5-Tetrahydrodipicolinate. 2,3,4,5-Tetrahydrodipicolinate + NAD+ + H2O <=> (2S,4S)-4-Hydroxy-2,3,4,5-tetrahydrodipicolinate + NADH + H+ (R04198, EC 1.17.1.8). Catalysed by 4-hydroxy-tetrahydrodipicolinate reductase: SerAS12_0646. Alternatively: 2,3,4,5-Tetrahydrodipicolinate + NADP+ + H2O <=> (2S,4S)-4-Hydroxy-2,3,4,5-tetrahydrodipicolinate + NADPH + H+ (R04199, EC 1.17.1.8). Catalysed by 4-hydroxy-tetrahydrodipicolinate reductase: SerAS12_0646.
5. 2,3,4,5-Tetrahydrodipicolinate <=> LL-2,6-Diaminoheptanedioate. Reaction R07613. No gene is listed for this step.
6. LL-2,6-Diaminoheptanedioate <=> meso-2,6-Diaminoheptanedioate (R02735, EC 5.1.1.7). Catalysed by diaminopimelate epimerase: SerAS12_0143, SerAS12_1367.
7. meso-2,6-Diaminoheptanedioate <=> L-Lysine. meso-2,6-Diaminoheptanedioate <=> L-Lysine + CO2 (R00451, EC 4.1.1.20). Catalysed by diaminopimelate decarboxylase: SerAS12_4026.

[Ornithine-ammonia cycle (module M00978, partly present)]
1. Ammonia <=> L-Glutamine. ATP + L-Glutamate + Ammonia <=> ADP + Orthophosphate + L-Glutamine (R00253, EC 6.3.1.2). Catalysed by glutamine synthetase: SerAS12_4967.
2. L-Glutamine <=> Carbamoyl phosphate. 2 ATP + L-Glutamine + HCO3- + H2O <=> 2 ADP + Orthophosphate + L-Glutamate + Carbamoyl phosphate (R00575, EC 6.3.5.5). Catalysed by carbamoyl-phosphate synthase large subunit: SerAS12_0648; carbamoyl-phosphate synthase small subunit: SerAS12_0647.
3. Carbamoyl phosphate <=> L-Citrulline. Carbamoyl phosphate + L-Ornithine <=> Orthophosphate + L-Citrulline (R01398, EC 2.1.3.3). Catalysed by ornithine carbamoyltransferase: SerAS12_0488.
4. L-Citrulline <=> N-(L-Arginino)succinate. ATP + L-Citrulline + L-Aspartate <=> AMP + Diphosphate + N-(L-Arginino)succinate (R01954, EC 6.3.4.5). Catalysed by argininosuccinate synthase: SerAS12_4874.
5. N-(L-Arginino)succinate <=> L-Arginine. N-(L-Arginino)succinate <=> Fumarate + L-Arginine (R01086, EC 4.3.2.1). Catalysed by argininosuccinate lyase: SerAS12_4873.
6. L-Arginine <=> CO2 + Ammonia. Reaction R13308. No gene is listed for this step.

[Trehalose biosynthesis, D-glucose-1P => trehalose (module M00565, partly present)]
1. D-Glucose 1-phosphate <=> ADP-glucose. ATP + D-Glucose 1-phosphate <=> Diphosphate + ADP-glucose (R00948, EC 2.7.7.27). Catalysed by glucose-1-phosphate adenylyltransferase: SerAS12_4738.
2. ADP-glucose <=> Amylose. ADP-glucose + Amylose <=> ADP + Amylose (R02421, EC 2.4.1.21). Catalysed by starch synthase: SerAS12_4737.
3. Amylose <=> Starch (R02110, EC 2.4.1.18). Catalysed by 1,4-alpha-glucan branching enzyme: SerAS12_4740.
4. Starch <=> Maltodextrin. Reaction R11261. No gene is listed for this step.
5. Maltodextrin <=> 1-alpha-D-[(1->4)-alpha-D-Glucosyl](n-1)-alpha-D-glucopyranoside. Reaction R01824. No gene is listed for this step.
6. 1-alpha-D-[(1->4)-alpha-D-Glucosyl](n-1)-alpha-D-glucopyranoside <=> alpha,alpha-Trehalose. Reaction R11256. No gene is listed for this step.

[Further reactions]
* 3-Oxo-OPC8-CoA <=> OPC6-CoA. OPC6-CoA + Acetyl-CoA <=> CoA + 3-Oxo-OPC8-CoA (R07891, EC 2.3.1.16). Catalysed by acetyl-CoA acyltransferase: SerAS12_0216, SerAS12_3571.
* 3-Oxo-OPC6-CoA <=> OPC4-CoA. OPC4-CoA + Acetyl-CoA <=> CoA + 3-Oxo-OPC6-CoA (R07895, EC 2.3.1.16). Catalysed by acetyl-CoA acyltransferase: SerAS12_0216, SerAS12_3571.
* 3-Oxo-OPC4-CoA <=> (+)-7-Isojasmonic acid CoA. (+)-7-Isojasmonic acid CoA + Acetyl-CoA <=> CoA + 3-Oxo-OPC4-CoA (R07899, EC 2.3.1.16). Catalysed by acetyl-CoA acyltransferase: SerAS12_0216, SerAS12_3571.
* Acetyl-CoA <=> Acetoacetyl-CoA. 2 Acetyl-CoA <=> CoA + Acetoacetyl-CoA (R00238, EC 2.3.1.16). Catalysed by acetyl-CoA acyltransferase: SerAS12_0216, SerAS12_3571.
* trans-Anhydromevalonate 5-phosphate <=> Isopentenyl phosphate. trans-Anhydromevalonate 5-phosphate <=> Isopentenyl phosphate + CO2 (R12895, EC 4.1.1.126). Catalysed by flavin prenyltransferase: SerAS12_3526.
* 2-Phosphoglycolate <=> Glycolate. 2-Phosphoglycolate + H2O <=> Glycolate + Orthophosphate (R01334, EC 3.1.3.18). Catalysed by phosphoglycolate phosphatase: SerAS12_4693.
* Hydrogen peroxide <=> Oxygen. 2 Hydrogen peroxide <=> Oxygen + 2 H2O (R00009, EC 1.11.1.6). Catalysed by catalase: SerAS12_3475.
* Glycine <=> L-Serine. 5,10-Methylenetetrahydrofolate + Glycine + H2O <=> Tetrahydrofolate + L-Serine (R00945, EC 2.1.2.1). Catalysed by glycine hydroxymethyltransferase: SerAS12_3840.
* Hydroxypyruvate <=> D-Glycerate. D-Glycerate + NAD+ <=> Hydroxypyruvate + NADH + H+ (R01388, EC 1.1.1.81). Catalysed by glyoxylate/hydroxypyruvate/2-ketogluconate reductase: SerAS12_0017; glyoxylate/hydroxypyruvate reductase: SerAS12_1881.
* Hydroxypyruvate <=> D-Glycerate. D-Glycerate + NADP+ <=> Hydroxypyruvate + NADPH + H+ (R01392, EC 1.1.1.79, 1.1.1.81). Catalysed by glyoxylate/hydroxypyruvate/2-ketogluconate reductase: SerAS12_0017; glyoxylate/hydroxypyruvate reductase: SerAS12_1881.
* Glycine <=> Ammonia. Glycine + Tetrahydrofolate + NAD+ <=> 5,10-Methylenetetrahydrofolate + Ammonia + CO2 + NADH + H+ (R01221, EC 1.4.1.27). Catalysed by glycine cleavage system P protein (glycine dehydrogenase): SerAS12_4122; dihydrolipoyl dehydrogenase: SerAS12_3301, SerAS12_4213, SerAS12_4872; glycine cleavage system T protein (aminomethyltransferase): SerAS12_4124; glycine cleavage system H protein: SerAS12_4123.
* 4-Methoxy-2,2'-bipyrrole-5-carbaldehyde + 2-Undecylpyrrole <=> Undecylprodigiosin. 4-Methoxy-2,2'-bipyrrole-5-carbaldehyde + 2-Undecylpyrrole + ATP <=> Undecylprodigiosin + ADP + Orthophosphate (R11673). Catalysed by prodigiosin/undecylprodigiosin synthetase: SerAS12_1751.
* D-Fructose 6-phosphate <=> D-Mannose 6-phosphate. D-Mannose 6-phosphate <=> D-Fructose 6-phosphate (R00772, EC 5.3.1.8). Catalysed by mannose-6-phosphate isomerase: SerAS12_2224.
* D-Mannose 6-phosphate <=> D-Mannose 1-phosphate (R01818, EC 5.4.2.8). Catalysed by phosphomannomutase: SerAS12_1570.
* D-Mannose 1-phosphate <=> GDP-mannose. GTP + D-Mannose 1-phosphate <=> Diphosphate + GDP-mannose (R00885, EC 2.7.7.13). Catalysed by mannose-1-phosphate guanylyltransferase: SerAS12_1569.
* Tetracycline <=> Chlortetracycline. Tetracycline + FADH2 + Cl- + Oxygen + H+ <=> Chlortetracycline + FAD + 2 H2O (R11478, EC 1.14.19.49). Catalysed by tetracycline 7-halogenase / FADH2 O2-dependent halogenase: SerAS12_4267.
* Glycine <=> 5-Aminolevulinate. Succinyl-CoA + Glycine <=> 5-Aminolevulinate + CoA + CO2 (R00830, EC 2.3.1.37). Catalysed by 5-aminolevulinate synthase: SerAS12_1777.
* Anthraniloyl-CoA <=> 2-Methylquinolin-4-ol. Anthraniloyl-CoA + 2 Malonyl-CoA <=> 2-Methylquinolin-4-ol + 3 CO2 + 3 CoA (R12049, EC 2.3.1.-). Catalysed by acyl carrier protein: SerAS12_0814, SerAS12_0815, SerAS12_1852, SerAS12_4046.
* Indoleglycerol phosphate <=> Indole. Indoleglycerol phosphate <=> Indole + D-Glyceraldehyde 3-phosphate (R02340, EC 4.2.1.20). Catalysed by tryptophan synthase alpha chain: SerAS12_2667; tryptophan synthase beta chain: SerAS12_2666.
* L-Methionine <=> S-Adenosyl-L-methionine. Orthophosphate + Diphosphate + S-Adenosyl-L-methionine <=> ATP + L-Methionine + H2O (R00177, EC 2.5.1.6). Catalysed by S-adenosylmethionine synthetase: SerAS12_4183.
* Serotonin <=> N-Acetylserotonin. Acetyl-CoA + Serotonin <=> CoA + N-Acetylserotonin (R02911, EC 2.3.1.87). Catalysed by aralkylamine N-acetyltransferase: SerAS12_3687.
* Prephenate <=> L-Arogenate. Oxaloacetate + L-Arogenate <=> L-Aspartate + Prephenate (R01731, EC 2.6.1.57). Catalysed by aromatic-amino-acid transaminase: SerAS12_3162, SerAS12_4549.
* L-Arogenate <=> L-Phenylalanine. L-Arogenate <=> L-Phenylalanine + H2O + CO2 (R00691, EC 4.2.1.51, 4.2.1.91). Catalysed by cyclohexadienyl dehydratase: SerAS12_4553; chorismate mutase / prephenate dehydratase: SerAS12_0805.
* 3-Dehydroshikimate <=> 3,4-Dihydroxybenzoate. 3-Dehydroshikimate <=> 3,4-Dihydroxybenzoate + H2O (R01627, EC 4.2.1.118). Catalysed by 3-dehydroshikimate dehydratase: SerAS12_2494.
* L-Lysine <=> Cadaverine. L-Lysine <=> Cadaverine + CO2 (R00462, EC 4.1.1.18). Catalysed by lysine decarboxylase: SerAS12_3963.
* L-Glutamate + L-Cysteine => gamma-L-Glutamyl-L-cysteine. ATP + L-Glutamate + L-Cysteine <=> ADP + Orthophosphate + gamma-L-Glutamyl-L-cysteine (R00894, EC 6.3.2.2). Catalysed by glutamate---cysteine ligase: SerAS12_0771.
* trans,trans-Farnesyl diphosphate <=> di-trans,poly-cis-Undecaprenyl diphosphate. trans,trans-Farnesyl diphosphate + 8 Isopentenyl diphosphate <=> di-trans,poly-cis-Undecaprenyl diphosphate + 8 Diphosphate (R06447, EC 2.5.1.31). Catalysed by undecaprenyl diphosphate synthase: SerAS12_3975.
* trans,trans-Farnesyl diphosphate <=> all-trans-Octaprenyl diphosphate. trans,trans-Farnesyl diphosphate + 5 Isopentenyl diphosphate <=> all-trans-Octaprenyl diphosphate + 5 Diphosphate (R09248, EC 2.5.1.90). Catalysed by octaprenyl-diphosphate synthase: SerAS12_0412.
* Acyl-carrier protein + Malonyl-CoA <=> Malonyl-[acyl-carrier protein]. Malonyl-CoA + Acyl-carrier protein <=> CoA + Malonyl-[acyl-carrier protein] (R01626, EC 2.3.1.39). Catalysed by [acyl-carrier-protein] S-malonyltransferase: SerAS12_1850.
* Acetyl-CoA <=> Malonyl-CoA. ATP + Acetyl-CoA + HCO3- <=> ADP + Orthophosphate + Malonyl-CoA (R00742, EC 6.4.1.2). Catalysed by acetyl-CoA carboxylase, biotin carboxylase subunit: SerAS12_4523; acetyl-CoA carboxylase carboxyl transferase subunit alpha: SerAS12_3964; acetyl-CoA carboxylase carboxyl transferase subunit beta: SerAS12_3531; acetyl-CoA carboxylase biotin carboxyl carrier protein: SerAS12_4522.
* Acetate <=> Acetyl-CoA. ATP + Acetate + CoA <=> AMP + Diphosphate + Acetyl-CoA (R00235, EC 6.2.1.1). Catalysed by acetyl-CoA synthetase: SerAS12_0259.
* Propanoyl-CoA + Acetyl-CoA <=> 2-Methylacetoacetyl-CoA. Propanoyl-CoA + Acetyl-CoA <=> CoA + 2-Methylacetoacetyl-CoA (R00927, EC 2.3.1.16). Catalysed by acetyl-CoA acyltransferase: SerAS12_0216, SerAS12_3571.
* cis-beta-D-Glucosyl-2-hydroxycinnamate <=> cis-2-Hydroxycinnamate. cis-beta-D-Glucosyl-2-hydroxycinnamate + H2O <=> cis-2-Hydroxycinnamate + D-Glucose (R04998, EC 3.2.1.21). Catalysed by beta-glucosidase: SerAS12_1343.
* Acetaldehyde <=> Acetate. Acetaldehyde + NADP+ + H2O <=> Acetate + NADPH + H+ (R00711, EC 1.2.1.-). Catalysed by aldehyde dehydrogenase: SerAS12_2384.
* Malonyl-CoA <=> Dodecanoyl-[acyl-carrier protein]. Malonyl-CoA + Acetyl-CoA <=> Dodecanoyl-[acyl-carrier protein] (R11671). Catalysed by 3-oxoacyl-[acyl-carrier protein] reductase: SerAS12_0087, SerAS12_0559, SerAS12_0826, SerAS12_1851, SerAS12_3922, SerAS12_4280, SerAS12_4542; [acyl-carrier-protein] S-malonyltransferase: SerAS12_1850.
* L-Aspartate <=> Oxaloacetate. L-Aspartate + 2-Oxoglutarate <=> Oxaloacetate + L-Glutamate (R00355, EC 2.6.1.1). Catalysed by aspartate aminotransferase: SerAS12_1700.
* Oxaloacetate <=> Phosphoenolpyruvate. ATP + Oxaloacetate <=> ADP + Phosphoenolpyruvate + CO2 (R00341, EC 4.1.1.49). Catalysed by phosphoenolpyruvate carboxykinase (ATP): SerAS12_2039, SerAS12_4710.
* Phosphoenolpyruvate + Glycerone <=> Pyruvate + Glycerone phosphate (R01012, EC 2.7.1.121). Catalysed by phosphoenolpyruvate---glycerone phosphotransferase subunit DhaK: SerAS12_4388.
* Pyruvate <=> Phosphoenolpyruvate. ATP + Pyruvate + H2O <=> AMP + Phosphoenolpyruvate + Orthophosphate (R00199, EC 2.7.9.2). Catalysed by pyruvate, water dikinase: SerAS12_2116.
* Pyruvate <=> Phosphoenolpyruvate. ATP + Pyruvate <=> ADP + Phosphoenolpyruvate (R00200, EC 2.7.1.40). Catalysed by pyruvate kinase: SerAS12_2129, SerAS12_2863.
* Pyruvate <=> Acetyl-CoA. Pyruvate + CoA + NAD+ <=> Acetyl-CoA + CO2 + NADH + H+ (R00209, EC 1.2.1.104). Catalysed by pyruvate dehydrogenase E1 component: SerAS12_2419, SerAS12_4215; dihydrolipoyl dehydrogenase: SerAS12_3301, SerAS12_4213, SerAS12_4872; pyruvate dehydrogenase E2 component (dihydrolipoyllysine-residue acetyltransferase): SerAS12_2418, SerAS12_3302, SerAS12_4214.
* Pyruvate <=> Acetyl-CoA. 2 Reduced ferredoxin + Acetyl-CoA + CO2 + 2 H+ <=> 2 Oxidized ferredoxin + Pyruvate + CoA (R01196, EC 1.2.7.1). Catalysed by pyruvate-ferredoxin/flavodoxin oxidoreductase: SerAS12_2600.
* 4-Coumarate <=> 4-Hydroxystyrene. 4-Coumarate <=> 4-Hydroxystyrene + CO2 (R02952, EC 4.1.1.102). Catalysed by flavin prenyltransferase: SerAS12_3526.
* Sinapyl alcohol <=> Syringyl lignin (R03919, EC 1.11.1.21). Catalysed by catalase-peroxidase: SerAS12_3307.
* L-Tyrosine <=> 3-(4-Hydroxyphenyl)pyruvate. L-Tyrosine + 2-Oxoglutarate <=> 3-(4-Hydroxyphenyl)pyruvate + L-Glutamate (R00734, EC 2.6.1.1, 2.6.1.57, 2.6.1.9). Catalysed by aspartate aminotransferase: SerAS12_1700; histidinol-phosphate aminotransferase: SerAS12_1585, SerAS12_2023; aromatic-amino-acid transaminase: SerAS12_3162, SerAS12_4549.
* L-Tyrosine <=> Tyramine. L-Tyrosine <=> Tyramine + CO2 (R00736, EC 4.1.1.25). Catalysed by tyrosine decarboxylase / aspartate 1-decarboxylase: SerAS12_4290.
* Coniferyl alcohol <=> Guaiacyl lignin (R02596, EC 1.11.1.21). Catalysed by catalase-peroxidase: SerAS12_3307.
* 4-Coumaryl alcohol <=> p-Hydroxyphenyl lignin (R04007, EC 1.11.1.21). Catalysed by catalase-peroxidase: SerAS12_3307.
* Dimethylallyl diphosphate <=> tRNA containing 6-isopentenyladenosine. Dimethylallyl diphosphate + tRNA adenine <=> Diphosphate + tRNA containing 6-isopentenyladenosine (R01122, EC 2.5.1.75). Catalysed by tRNA dimethylallyltransferase: SerAS12_0369.
* Dimethylallyl diphosphate <=> 1-Hydroxy-2-methyl-2-butenyl 4-diphosphate. Dimethylallyl diphosphate + 2 Oxidized ferredoxin + H2O <=> 1-Hydroxy-2-methyl-2-butenyl 4-diphosphate + 2 Reduced ferredoxin + 2 H+ (R08210, EC 1.17.7.4). Catalysed by 4-hydroxy-3-methylbut-2-en-1-yl diphosphate reductase: SerAS12_0641.
* Menaquinone <=> Menaquinol. Menaquinone + H+ + NADH <=> Menaquinol + NAD+ (R02964, EC 1.6.5.2). Catalysed by NAD(P)H dehydrogenase (quinone): SerAS12_2441; NAD(P)H dehydrogenase (quinone): SerAS12_1148, SerAS12_1757; NAD(P)H dehydrogenase (quinone): SerAS12_2426.
* Isochorismate <=> (2S,3S)-2,3-Dihydro-2,3-dihydroxybenzoate. Isochorismate + H2O <=> (2S,3S)-2,3-Dihydro-2,3-dihydroxybenzoate + Pyruvate (R03037, EC 3.3.2.1). Catalysed by bifunctional isochorismate lyase / aryl carrier protein: SerAS12_3613.
* (2S,3S)-2,3-Dihydro-2,3-dihydroxybenzoate <=> 2,3-Dihydroxybenzoate. (2S,3S)-2,3-Dihydro-2,3-dihydroxybenzoate + NAD+ <=> 2,3-Dihydroxybenzoate + NADH + H+ (R01505, EC 1.3.1.28). Catalysed by 2,3-dihydro-2,3-dihydroxybenzoate dehydrogenase: SerAS12_3612.
* 2,3-Dihydroxybenzoate <=> Enterochelin. 6 ATP + 3 2,3-Dihydroxybenzoate + 3 L-Serine <=> Enterochelin + 6 AMP + 6 Diphosphate (R07644, EC 6.3.2.14). Catalysed by bifunctional isochorismate lyase / aryl carrier protein: SerAS12_3613; enterobactin synthetase component D / holo-[acyl-carrier protein] synthase: SerAS12_3288, SerAS12_4288; 2,3-dihydroxybenzoate---[aryl-carrier protein] ligase: SerAS12_3614; L-serine---[L-seryl-carrier protein] ligase: SerAS12_0899, SerAS12_3621.
* Isochorismate <=> Salicylate. Isochorismate <=> Salicylate + Pyruvate (R06602, EC 4.2.99.21). Catalysed by isochorismate pyruvate lyase: SerAS12_3688.
* Phylloquinol <=> Phylloquinone. Phylloquinone + NADH + H+ <=> Phylloquinol + NAD+ (R03816, EC 1.6.5.2). Catalysed by NAD(P)H dehydrogenase (quinone): SerAS12_2441; NAD(P)H dehydrogenase (quinone): SerAS12_1148, SerAS12_1757; NAD(P)H dehydrogenase (quinone): SerAS12_2426.
* (S)-2-Acetolactate <=> (R)-Acetoin. (S)-2-Acetolactate <=> (R)-Acetoin + CO2 (R02948, EC 4.1.1.5). Catalysed by acetolactate decarboxylase: SerAS12_3627.
* Diacetyl <=> (S)-Acetoin. Diacetyl + NADH + H+ <=> (S)-Acetoin + NAD+ (R09078, EC 1.1.1.304). Catalysed by meso-butanediol dehydrogenase / (S,S)-butanediol dehydrogenase / diacetyl reductase: SerAS12_3300; meso-butanediol dehydrogenase / (S,S)-butanediol dehydrogenase / diacetyl reductase: SerAS12_2000.
* L-Valine <=> 3-Methyl-2-oxobutanoic acid. L-Valine + Pyruvate <=> 3-Methyl-2-oxobutanoic acid + L-Alanine (R01215, EC 2.6.1.66). Catalysed by valine--pyruvate aminotransferase: SerAS12_0013; alanine-synthesizing transaminase: SerAS12_3509.
* 2-Oxoglutarate <=> Succinyl-CoA. 2-Oxoglutarate + CoA + NAD+ <=> Succinyl-CoA + CO2 + NADH + H+ (R08549, EC 1.2.1.105). Catalysed by 2-oxoglutarate dehydrogenase E1 component: SerAS12_1239; dihydrolipoyl dehydrogenase: SerAS12_3301, SerAS12_4213, SerAS12_4872; 2-oxoglutarate dehydrogenase E2 component (dihydrolipoamide succinyltransferase): SerAS12_1240.
* L-Glutamate <=> 2-Oxoglutarate. 2 L-Glutamate + NADP+ <=> L-Glutamine + 2-Oxoglutarate + NADPH + H+ (R00114, EC 1.4.1.13). Catalysed by glutamate synthase (NADPH) large chain: SerAS12_4450; glutamate synthase (NADPH) small chain: SerAS12_4451.
* L-Glutamate <=> L-Glutamyl 5-phosphate. ATP + L-Glutamate <=> ADP + L-Glutamyl 5-phosphate (R00239, EC 2.7.2.11). Catalysed by glutamate 5-kinase: SerAS12_0892.
* L-Glutamate <=> N-Acetyl-L-glutamate. Acetyl-CoA + L-Glutamate <=> CoA + N-Acetyl-L-glutamate (R00259, EC 2.3.1.1). Catalysed by amino-acid N-acetyltransferase: SerAS12_4002.
* N-Acetyl-L-glutamate <=> N-Acetyl-L-glutamate 5-phosphate. ATP + N-Acetyl-L-glutamate <=> ADP + N-Acetyl-L-glutamate 5-phosphate (R02649, EC 2.7.2.8). Catalysed by acetylglutamate kinase: SerAS12_4875.
* L-Glutamate + L-Aspartate 4-semialdehyde <=> 2-Oxoglutarate + L-2,4-Diaminobutanoate (R06977, EC 2.6.1.76). Catalysed by diaminobutyrate-2-oxoglutarate transaminase: SerAS12_2399.
* Links L-2,4-Diaminobutanoate and 1,3-Diaminopropane. L-2,4-Diaminobutanoate <=> 1,3-Diaminopropane + CO2 (R07650, EC 4.1.1.86). Catalysed by L-2,4-diaminobutyrate decarboxylase: SerAS12_2398.
* Uroporphyrinogen I <=> Coproporphyrinogen I. Uroporphyrinogen I <=> Coproporphyrinogen I + 4 CO2 (R04972, EC 4.1.1.37). Catalysed by uroporphyrinogen decarboxylase: SerAS12_0249.
* Heme <=> Heme O. Heme + H2O + trans,trans-Farnesyl diphosphate <=> Heme O + Diphosphate (R07411, EC 2.5.1.141). Catalysed by heme o synthase: SerAS12_0999.
* 3-Phospho-D-glycerate <=> 3-Phospho-D-glyceroyl phosphate. ATP + 3-Phospho-D-glycerate <=> ADP + 3-Phospho-D-glyceroyl phosphate (R01512, EC 2.7.2.3). Catalysed by phosphoglycerate kinase: SerAS12_4153.
* 3-Phospho-D-glycerate <=> 3-Phosphonooxypyruvate. 3-Phospho-D-glycerate + NAD+ <=> 3-Phosphonooxypyruvate + NADH + H+ (R01513, EC 1.1.1.95). Catalysed by D-3-phosphoglycerate dehydrogenase / 2-oxoglutarate reductase: SerAS12_2510, SerAS12_4130.
* L-Serine <=> Pyruvate. L-Serine <=> Pyruvate + Ammonia (R00220, EC 4.3.1.17, 4.3.1.19). Catalysed by L-serine dehydratase: SerAS12_1602, SerAS12_2907; threonine dehydratase: SerAS12_0007, SerAS12_1611, SerAS12_4850.
* L-Serine <=> O-Phospho-L-serine. O-Phospho-L-serine + H2O <=> L-Serine + Orthophosphate (R00582, EC 3.1.3.3). Catalysed by phosphoserine phosphatase: SerAS12_0606.
* O-Phospho-L-serine <=> 3-Phosphonooxypyruvate. O-Phospho-L-serine + 2-Oxoglutarate <=> 3-Phosphonooxypyruvate + L-Glutamate (R04173, EC 2.6.1.52). Catalysed by phosphoserine aminotransferase: SerAS12_1677.
* L-Serine <=> L-Cysteine. L-Serine + Hydrogen sulfide <=> L-Cysteine + H2O (R00891, EC 4.2.1.22). Catalysed by cystathionine beta-synthase: SerAS12_1600.
* L-Serine <=> L-Cystathionine. L-Serine + L-Homocysteine <=> L-Cystathionine + H2O (R01290, EC 4.2.1.22). Catalysed by cystathionine beta-synthase: SerAS12_1600.
* L-Cystathionine <=> L-Cysteine. L-Cystathionine + H2O <=> L-Cysteine + Ammonia + 2-Oxobutanoate (R01001, EC 4.4.1.1). Catalysed by cystathionine gamma-lyase: SerAS12_1599.
* L-Cystathionine <=> L-Homocysteine. L-Cystathionine + H2O <=> L-Homocysteine + Ammonia + Pyruvate (R01286, EC 4.4.1.13). Catalysed by cysteine-S-conjugate beta-lyase: SerAS12_3231, SerAS12_4302, SerAS12_4356; cysteine-S-conjugate beta-lyase: SerAS12_2216, SerAS12_2885.
* L-Homocysteine <=> L-Methionine. 5-Methyltetrahydrofolate + L-Homocysteine <=> Tetrahydrofolate + L-Methionine (R00946, EC 2.1.1.13). Catalysed by 5-methyltetrahydrofolate--homocysteine methyltransferase: SerAS12_4593.
* 2-(2'-Methylthio)ethylmalic acid <=> 3-(2'-Methylthio)ethylmalic acid (R08620, EC 4.2.1.170). Catalysed by 3-isopropylmalate/(R)-2-methylmalate dehydratase large subunit: SerAS12_0677.
* 2-Oxo-5-methylthiopentanoic acid <=> Homomethionine. 2-Oxo-5-methylthiopentanoic acid + L-Amino acid <=> Homomethionine + 2-Oxo acid (R08622, EC 2.6.1.-). Catalysed by branched-chain amino acid aminotransferase: SerAS12_4298, SerAS12_4852.
* L-Homocysteine <=> L-Methionine. 5-Methyltetrahydropteroyltri-L-glutamate + L-Homocysteine <=> Tetrahydropteroyltri-L-glutamate + L-Methionine (R04405, EC 2.1.1.14). Catalysed by 5-methyltetrahydropteroyltriglutamate--homocysteine methyltransferase: SerAS12_0198, SerAS12_3243.
* L-Homocysteine <=> L-Methionine. S-Methyl-L-methionine + L-Homocysteine <=> 2 L-Methionine (R11063, EC 2.1.1.10). Catalysed by homocysteine S-methyltransferase: SerAS12_3663.
* D-Glycerate <=> 2-Phospho-D-glycerate. D-Glycerate + ATP <=> 2-Phospho-D-glycerate + ADP (R08572, EC 2.7.1.165). Catalysed by glycerate 2-kinase: SerAS12_1070.
* 2-Phospho-D-glycerate <=> Phosphoenolpyruvate. 2-Phospho-D-glycerate <=> Phosphoenolpyruvate + H2O (R00658, EC 4.2.1.11). Catalysed by enolase 1/2/3: SerAS12_0730.
* 2-Phospho-D-glycerate <=> 3-Phospho-D-glycerate (R01518, EC 5.4.2.11, 5.4.2.12). Catalysed by 2,3-bisphosphoglycerate-dependent phosphoglycerate mutase: SerAS12_1261; 2,3-bisphosphoglycerate-independent phosphoglycerate mutase: SerAS12_4917; 2,3-bisphosphoglycerate-dependent phosphoglycerate mutase: SerAS12_0618.
* Ammonia <=> L-Glutamine. L-Glutamine + H2O <=> L-Glutamate + Ammonia (R00256, EC 3.5.1.2, 6.3.5.5). Catalysed by glutaminase: SerAS12_4243; carbamoyl-phosphate synthase large subunit: SerAS12_0648; carbamoyl-phosphate synthase small subunit: SerAS12_0647.
* L-Proline <=> (S)-1-Pyrroline-5-carboxylate. L-Proline + NAD+ <=> (S)-1-Pyrroline-5-carboxylate + NADH + H+ (R01248, EC 1.5.1.2). Catalysed by pyrroline-5-carboxylate reductase: SerAS12_3340, SerAS12_4235.
* L-Proline <=> (S)-1-Pyrroline-5-carboxylate. L-Proline + NADP+ <=> (S)-1-Pyrroline-5-carboxylate + NADPH + H+ (R01251, EC 1.5.1.2). Catalysed by pyrroline-5-carboxylate reductase: SerAS12_3340, SerAS12_4235.
* L-Proline <=> (S)-1-Pyrroline-5-carboxylate. L-Proline + Quinone <=> (S)-1-Pyrroline-5-carboxylate + Hydroquinone (R01253, EC 1.5.5.2). Catalysed by RHH-type transcriptional regulator, proline utilization regulon repressor / proline dehydrogenase / delta 1-pyrroline-5-carboxylate dehydrogenase: SerAS12_3013.
* ATP + Glycerol <=> ADP + sn-Glycerol 3-phosphate (R00847, EC 2.7.1.30). Catalysed by glycerol kinase: SerAS12_4895.
* Links Glycerol and Glycerone. Glycerol + NAD+ <=> Glycerone + NADH + H+ (R01034, EC 1.1.1.6). Catalysed by glycerol dehydrogenase: SerAS12_4389.
* Phosphatidate <=> CDP-diacylglycerol. CDP-diacylglycerol + H2O <=> CMP + Phosphatidate (R01797, EC 3.6.1.26). Catalysed by CDP-diacylglycerol pyrophosphatase: SerAS12_4842.
* CDP-diacylglycerol <=> Phosphatidylserine. CDP-diacylglycerol + L-Serine <=> CMP + Phosphatidylserine (R01800, EC 2.7.8.8). Catalysed by CDP-diacylglycerol---serine O-phosphatidyltransferase: SerAS12_3944.
* Phosphatidylserine <=> Phosphatidylethanolamine. Phosphatidylserine <=> Phosphatidylethanolamine + CO2 (R02055, EC 4.1.1.65). Catalysed by phosphatidylserine decarboxylase: SerAS12_0361.
* Phosphatidate <=> CDP-diacylglycerol. CTP + Phosphatidate <=> Diphosphate + CDP-diacylglycerol (R01799, EC 2.7.7.41). Catalysed by phosphatidate cytidylyltransferase: SerAS12_3974.
* Phosphatidate <=> 1-Acyl-sn-glycerol 3-phosphate. Phosphatidate + CoA <=> 1-Acyl-sn-glycerol 3-phosphate + Acyl-CoA (R02241, EC 2.3.1.51). Catalysed by 1-acyl-sn-glycerol-3-phosphate acyltransferase: SerAS12_4374.
* Phosphatidylcholine <=> 1,2-Diacyl-sn-glycerol. Phosphatidylcholine + H2O <=> 1,2-Diacyl-sn-glycerol + Choline phosphate (R01312, EC 3.1.4.3). Catalysed by phospholipase C: SerAS12_4332.
* 1,2-Diacyl-sn-glycerol <=> Phosphatidate. ATP + 1,2-Diacyl-sn-glycerol <=> ADP + Phosphatidate (R02240, EC 2.7.1.107). Catalysed by diacylglycerol kinase (ATP): SerAS12_4566.
